54005.7 (emmamglass/ProbioticsAndWomensHealth): Glycine, serine and threonine metabolism
Organism: Peptoniphilus harei
18 reactions and 20 genes.
The model file names no subsystems; reactions are grouped by the subsystem or pathway that their identifiers have in BiGG, VMH, KEGG or MetaCyc, so a group may be only a fragment of its pathway.
Identifiers like phar:NCTC13077_01354 are KEGG genes, often of other species, which seem to stand in for this genome's matching genes.

1. S-Aminomethyldihydrolipoylprotein:(6S)-Tetrahydrofolate Aminomethyltransferase (Ammonia-Forming), EC 2.1.2.10
   Tetrahydrofolate + S-Aminomethyldihydrolipoylprotein <-> 5-10-Methylenetetrahydrofolate + Dihydrolipolprotein + NH3  (cytosol)
   Genes: phar:NCTC13077_01354

2. Rxn0-5234.M.Chlamyexp.L-Allo-Threonine, EC 4.1.2.48, 4.1.2.49, 4.1.2.5
   L-Allothreonine <-> Acetaldehyde + Glycine  (cytosol)
   Genes: phar:NCTC13077_00019

3. Threonine Aldolase, EC 4.1.2.5
   L-Threonine <-> Glycine + Acetaldehyde  (cytosol)
   Genes: phar:NCTC13077_00019

4. Glycine Transaminase, EC 2.6.1.4, 2.6.1.44
   L-Glutamate + Glyoxalate <-> 2-Oxoglutarate + Glycine  (cytosol)
   Genes: cex:CSE_12940 or pas:Pars_1870

5. Serine--Glyoxylate Aminotransferase, EC 2.6.1.45
   Glyoxalate + L-Serine <-> Glycine + Hydroxypyruvate  (cytosol)
   Genes: cex:CSE_12940 or pas:Pars_1870

6. D-Glycerate Dehydrogenase, EC 1.1.1.26, 1.1.1.29, 1.1.1.81
   Glycerate + NAD <-> Hydroxypyruvate + NADH + H+  (cytosol)
   Genes: phar:NCTC13077_00206

7. Serine--Pyruvate Aminotransferase, EC 2.6.1.51
   Pyruvate + L-Serine <-> L-Alanine + Hydroxypyruvate  (cytosol)
   Genes: cex:CSE_12940 or pas:Pars_1870

8. R09800, EC 3.5.4.44
   Ectoine + H2O <-> (2S)-2-acetamido-4-aminobutanoate  (cytosol)
   Genes: lao:AOX59_17770

9. Aspartate Kinase, EC 2.7.2.4
   ATP + L-Aspartate <-> ADP + 4-Phospho-L-aspartate  (cytosol)
   Genes: phar:NCTC13077_01329

10. Aspartate-Semialdehyde Dehydrogenase, EC 1.2.1.11
   NADPH + 4-Phospho-L-aspartate + H+ <-> NADP + L-Aspartate4-semialdehyde + Phosphate  (cytosol)
   Genes: phar:NCTC13077_01330 or kci:CKCE_0405

11. Homoserine Dehydrogenase, EC 1.1.1.3
   NAD + L-Homoserine <-> NADH + H+ + L-Aspartate4-semialdehyde  (cytosol)
   Genes: phar:NCTC13077_01331 or slu:KE3_1137

12. Homoserine Dehydrogenase, EC 1.1.1.3
   NADP + L-Homoserine <-> NADPH + H+ + L-Aspartate4-semialdehyde  (cytosol)
   Genes: phar:NCTC13077_01331 or slu:KE3_1137

13. L-O-Phosphoserine phosphohydrolase, EC 3.1.3.3
   phosphoserine + H2O -> L-Serine + Phosphate  (cytosol)
   Genes: apo:Arcpr_1465

14. L-Serine Ammonia-Lyase, EC 4.2.1.13, 4.3.1.17, 4.3.1.19
   L-Serine -> NH3 + Pyruvate  (cytosol)
   Genes: phar:NCTC13077_00460 or phar:NCTC13077_01554 or phar:NCTC13077_01553 or phar:NCTC13077_00131

15. O-Phospho-L-homoserine phospho-lyase (adding water), EC 4.2.3.1, 4.2.99.2
   O-Phospho-L-homoserine + H2O -> Phosphate + L-Threonine  (cytosol)
   Genes: phar:NCTC13077_01332

16. L-serine dehydratase, EC 4.3.1.19
   L-Threonine -> NH3 + 2-Oxobutyrate  (cytosol)
   Genes: phar:NCTC13077_00460 or phar:NCTC13077_00131

17. Phosphoglycerate Dehydrogenase, EC 1.1.1.95
   NAD + 3-Phosphoglycerate <-> 3-Phosphonooxypyruvate + NADH + H+  (cytosol)
   Genes: phar:NCTC13077_00275 or acf:AciM339_1535

18. Creatine amidinohydrolase, EC 3.5.3.3
   Creatine + H2O -> Sarcosine + Urea  (cytosol)
   Genes: cfn:CFAL_02435

Genes: phar:NCTC13077_01354, phar:NCTC13077_00019, phar:NCTC13077_00206, phar:NCTC13077_01330, kci:CKCE_0405, lao:AOX59_17770, phar:NCTC13077_01329, apo:Arcpr_1465, phar:NCTC13077_00460, phar:NCTC13077_00131, phar:NCTC13077_01554, phar:NCTC13077_01553, cex:CSE_12940, pas:Pars_1870, phar:NCTC13077_01332, phar:NCTC13077_00275, acf:AciM339_1535, cfn:CFAL_02435, phar:NCTC13077_01331, slu:KE3_1137